# Metabolic pathways - Paracoccus sediminicola (part 4 of 5)
KEGG pathway pdim01100
Organism: Paracoccus sediminicola (Prokaryotes > Bacteria > Alphaproteobacteria > Paracoccus)
Projected from a reference pathway through KEGG orthologs, so not all of it need apply to this organism.
Only part of this genome's gene assignments is listed here.

## Further reactions
S-Adenosyl-L-homocysteine <=> S-Ribosyl-L-homocysteine. S-Adenosyl-L-homocysteine + H2O <=> S-Ribosyl-L-homocysteine + Adenine (R00194, EC 3.2.2.9). Catalysed by adenosylhomocysteine nucleosidase: PAF18_10945.
L-Serine <=> O-Acetyl-L-serine. L-Serine + Acetyl-CoA <=> O-Acetyl-L-serine + CoA (R00586, EC 2.3.1.30). Catalysed by serine O-acetyltransferase: cysE (PAF18_03635).
L-Tyrosine <=> Tyramine. L-Tyrosine <=> Tyramine + CO2 (R00736, EC 4.1.1.28). Catalysed by aromatic-L-amino-acid/L-tryptophan decarboxylase: PAF18_02635.
(2R)-3-Sulfolactate <=> 3-Sulfopyruvate. (2R)-3-Sulfolactate + NAD+ <=> 3-Sulfopyruvate + NADH + H+ (R07136, EC 1.1.1.37). Catalysed by malate dehydrogenase: mdh.
O-Phospho-L-homoserine <=> L-Threonine. O-Phospho-L-homoserine + H2O <=> L-Threonine + Orthophosphate (R01466, EC 4.2.3.1). Catalysed by threonine synthase: thrC (PAF18_00745).
Reduced FMN <=> FMN. Reduced FMN + NAD+ <=> FMN + NADH + H+ (R05705, EC 1.5.1.42). Catalysed by sulfoquinovose monooxygenase component: PAF18_05370.
2-Hydroxy-5-carboxymethylmuconate semialdehyde <=> 5-Carboxymethyl-2-hydroxymuconate. 2-Hydroxy-5-carboxymethylmuconate semialdehyde + NAD+ + H2O <=> 5-Carboxymethyl-2-hydroxymuconate + NADH + H+ (R04418, EC 1.2.1.60). Catalysed by 5-carboxymethyl-2-hydroxymuconic-semialdehyde dehydrogenase: hpaE (PAF18_02625).
5-Carboxymethyl-2-hydroxymuconate <=> 5-Carboxy-2-oxohept-3-enedioate (R04379, EC 5.3.3.10). Catalysed by 5-carboxymethyl-2-hydroxymuconate isomerase: PAF18_02620.
D-Galacturonate <=> D-Tagaturonate (R01983, EC 5.3.1.12). Catalysed by glucuronate isomerase: uxaC.
GTP <=> (8S)-3',8-Cyclo-7,8-dihydroguanosine 5'-triphosphate. GTP + S-Adenosyl-L-methionine + Reduced acceptor <=> (8S)-3',8-Cyclo-7,8-dihydroguanosine 5'-triphosphate + 5'-Deoxyadenosine + L-Methionine + Acceptor (R09394, EC 4.1.99.22). Catalysed by GTP 3',8-cyclase: moaA (PAF18_01775).
(8S)-3',8-Cyclo-7,8-dihydroguanosine 5'-triphosphate <=> Precursor Z. (8S)-3',8-Cyclo-7,8-dihydroguanosine 5'-triphosphate + H2O <=> Precursor Z + Diphosphate (R11372, EC 4.6.1.17). Catalysed by cyclic pyranopterin monophosphate synthase: moaC (PAF18_05755).
Molybdopterin <=> Adenylated molybdopterin. ATP + Molybdopterin <=> Diphosphate + Adenylated molybdopterin (R09726, EC 2.7.7.75). Catalysed by molybdopterin adenylyltransferase: mog (PAF18_14710).
Sarcosine <=> Glycine. Sarcosine + H2O + Oxygen <=> Glycine + Formaldehyde + Hydrogen peroxide (R00610, EC 1.5.3.1). Catalysed by sarcosine oxidase, subunit alpha: PAF18_11190; sarcosine oxidase, subunit beta: PAF18_11180; sarcosine oxidase, subunit delta: PAF18_11185; sarcosine oxidase, subunit gamma: PAF18_11195.
Sarcosine <=> Glycine. Sarcosine + Tetrahydrofolate + Oxygen <=> Glycine + 5,10-Methylenetetrahydrofolate + Hydrogen peroxide (R12967, EC 1.5.3.24). Catalysed by sarcosine oxidase, subunit alpha: PAF18_11190; sarcosine oxidase, subunit beta: PAF18_11180; sarcosine oxidase, subunit delta: PAF18_11185; sarcosine oxidase, subunit gamma: PAF18_11195.
L-Serine <=> Pyruvate. L-Serine <=> Pyruvate + Ammonia (R00220, EC 4.3.1.19). Catalysed by threonine dehydratase: eutB, ilvA.
3-Aminopropanal <=> beta-Alanine. 3-Aminopropanal + NAD+ + H2O <=> beta-Alanine + NADH + H+ (R00904, EC 1.2.1.3). Catalysed by aldehyde dehydrogenase (NAD+): PAF18_11075.
CDP-glucose <=> CDP-4-dehydro-6-deoxy-D-glucose. CDP-glucose <=> CDP-4-dehydro-6-deoxy-D-glucose + H2O (R02426, EC 4.2.1.45). Catalysed by CDP-glucose 4,6-dehydratase: rfbG (PAF18_13325).
CDP-4-dehydro-6-deoxy-D-glucose <=> CDP-4-dehydro-3,6-dideoxy-D-glucose. CDP-4-dehydro-3,6-dideoxy-D-glucose + NAD+ + H2O <=> CDP-4-dehydro-6-deoxy-D-glucose + NADH + H+ (R03391, EC 1.17.1.1). Catalysed by CDP-4-dehydro-6-deoxyglucose reductase, E1: PAF18_13330.
CDP-4-dehydro-6-deoxy-D-glucose <=> CDP-4-dehydro-3,6-dideoxy-D-glucose. CDP-4-dehydro-3,6-dideoxy-D-glucose + NADP+ + H2O <=> CDP-4-dehydro-6-deoxy-D-glucose + NADPH + H+ (R03392, EC 1.17.1.1). Catalysed by CDP-4-dehydro-6-deoxyglucose reductase, E1: PAF18_13330.
Agmatine <=> Putrescine. Agmatine + H2O <=> Putrescine + Urea (R01157, EC 3.5.3.11). Catalysed by agmatinase: speB (PAF18_02390).
N4-Acetylaminobutanal <=> 4-Acetamidobutanoate. N4-Acetylaminobutanal + NAD+ + H2O <=> 4-Acetamidobutanoate + NADH + H+ (R05050, EC 1.2.1.3). Catalysed by aldehyde dehydrogenase (NAD+): PAF18_11075.
D-Arabinose 5-phosphate <=> 3-Deoxy-D-manno-octulosonate 8-phosphate. 3-Deoxy-D-manno-octulosonate 8-phosphate + Orthophosphate <=> Phosphoenolpyruvate + D-Arabinose 5-phosphate + H2O (R03254, EC 2.5.1.55). Catalysed by 2-dehydro-3-deoxyphosphooctonate aldolase (KDO 8-P synthase): kdsA (PAF18_08360).
5-Hydroxy-L-tryptophan <=> Serotonin. 5-Hydroxy-L-tryptophan <=> Serotonin + CO2 (R02701, EC 4.1.1.28). Catalysed by aromatic-L-amino-acid/L-tryptophan decarboxylase: PAF18_02635.
3,4-Dihydroxy-L-phenylalanine <=> Dopamine. 3,4-Dihydroxy-L-phenylalanine <=> Dopamine + CO2 (R02080, EC 4.1.1.28). Catalysed by aromatic-L-amino-acid/L-tryptophan decarboxylase: PAF18_02635.
Sulfate <=> Adenylyl sulfate. ATP + Sulfate <=> Diphosphate + Adenylyl sulfate (R00529, EC 2.7.7.4). Catalysed by sulfate adenylyltransferase: PAF18_08500.
D-Galactose <=> alpha-D-Galactose (R10619, EC 5.1.3.3). Catalysed by aldose 1-epimerase: PAF18_11270.
2-Oxo-2,3-dihydrofuran-5-acetate <=> 3-Oxoadipate. 2-Oxo-2,3-dihydrofuran-5-acetate + H2O <=> 3-Oxoadipate (R02991, EC 3.1.1.24). Catalysed by 3-oxoadipate enol-lactonase: pcaD (PAF18_14480).
Hydroxyproline <=> cis-4-Hydroxy-D-proline (R03296, EC 5.1.1.8). Catalysed by 4-hydroxyproline epimerase: PAF18_11240.
2,5-Dioxopentanoate <=> 2-Oxoglutarate. 2,5-Dioxopentanoate + NADP+ + H2O <=> 2-Oxoglutarate + NADPH + H+ (R00264, EC 1.2.1.3). Catalysed by aldehyde dehydrogenase (NAD+): PAF18_11075.
(S)-1-Pyrroline-5-carboxylate <=> L-Proline. L-Proline + NAD+ <=> (S)-1-Pyrroline-5-carboxylate + NADH + H+ (R01248, EC 1.5.1.2). Catalysed by pyrroline-5-carboxylate reductase: proC.
N-Acetylmuramate <=> N-Acetylmuramic acid alpha-1-phosphate. N-Acetylmuramate + ATP <=> N-Acetylmuramic acid alpha-1-phosphate + ADP (R11024, EC 2.7.1.221). Catalysed by N-acetylmuramate 1-kinase: tsaE (PAF18_12930).
Phenylpyruvate <=> L-Phenylalanine. L-Phenylalanine + 2-Oxoglutarate <=> Phenylpyruvate + L-Glutamate (R00694, EC 2.6.1.1). Catalysed by aspartate aminotransferase: PAF18_08090.
Prephenate <=> 3-(4-Hydroxyphenyl)pyruvate. Prephenate + NAD+ <=> 3-(4-Hydroxyphenyl)pyruvate + CO2 + NADH + H+ (R01728, EC 1.3.1.12). Catalysed by cyclohexadieny/prephenate dehydrogenase: PAF18_07465.
L-Arogenate <=> L-Tyrosine. L-Arogenate + NAD+ <=> L-Tyrosine + CO2 + NADH + H+ (R00732, EC 1.3.1.43). Catalysed by cyclohexadieny/prephenate dehydrogenase: PAF18_07465.
Isocitrate <=> Citrate. Citrate <=> Isocitrate (R01324, EC 4.2.1.3). Catalysed by aconitate hydratase A / 2-methylisocitrate dehydratase: acnA.
L-Ornithine <=> Putrescine. L-Ornithine <=> Putrescine + CO2 (R00670, EC 4.1.1.17). Catalysed by ornithine decarboxylase: PAF18_15400.
Ubiquinone + NADH + H+ => Ubiquinol + NAD+. Ubiquinone + NADH + H+ + 4 H+ <=> Ubiquinol + NAD+ + 4 H+ (R11945, EC 7.1.1.2). Catalysed by NADH-quinone oxidoreductase subunit A: PAF18_16910; NADH-quinone oxidoreductase subunit E: nuoE (PAF18_00845); NADH-quinone oxidoreductase subunit F: nuoF (PAF18_00860); NADH-quinone oxidoreductase subunit G: nuoG (PAF18_00875); NADH-quinone oxidoreductase subunit I: nuoI (PAF18_00895); NADH-quinone oxidoreductase subunit K: nuoK (PAF18_00910); NADH-quinone oxidoreductase subunit L: nuoL (PAF18_00915); NADH-quinone oxidoreductase subunit M: PAF18_00920; NAD(P)H-quinone oxidoreductase subunit 4L: nuoK (PAF18_16930).
2-Oxoadipate <=> Glutaryl-CoA. 2-Oxoadipate + CoA + NAD+ <=> Glutaryl-CoA + CO2 + NADH + H+ (R01933, EC 1.2.1.-). Catalysed by dihydrolipoyl dehydrogenase: lpdA; 2-oxoglutarate dehydrogenase E2 component (dihydrolipoamide succinyltransferase): odhB.
Malonyl-[acyl-carrier protein] + Hexadecanoyl-[acp] <=> 3-Oxostearoyl-[acp]. Hexadecanoyl-[acp] + Malonyl-[acyl-carrier protein] <=> 3-Oxostearoyl-[acp] + Acyl-carrier protein + CO2 (R07762, EC 2.3.1.179, 2.3.1.41). Catalysed by 3-oxoacyl-[acyl-carrier-protein] synthase I: fabB; 3-oxoacyl-[acyl-carrier-protein] synthase II: fabF.
(3R)-3-Hydroxyoctadecanoyl-[acyl-carrier protein] <=> (2E)-Octadecenoyl-[acp]. (3R)-3-Hydroxyoctadecanoyl-[acyl-carrier protein] <=> (2E)-Octadecenoyl-[acp] + H2O (R07764, EC 2.3.1.-, 4.2.1.-). Catalysed by 3-hydroxyacyl-[acyl-carrier-protein] dehydratase: fabZ.
(2E)-Octadecenoyl-[acp] <=> Octadecanoyl-[acyl-carrier protein]. (2E)-Octadecenoyl-[acp] + NADH + H+ <=> Octadecanoyl-[acyl-carrier protein] + NAD+ (R07765, EC 1.3.1.9). Catalysed by enoyl-[acyl-carrier protein] reductase I: fabI.
CoA <=> Acyl-carrier protein. CoA + Apo-[acyl-carrier protein] <=> Adenosine 3',5'-bisphosphate + Acyl-carrier protein (R01625, EC 2.7.8.7). Catalysed by holo-[acyl-carrier protein] synthase: acpS (PAF18_15095).
Pantetheine 4'-phosphate <=> Dephospho-CoA. Dephospho-CoA + H2O <=> Pantetheine 4'-phosphate + AMP (R03036, EC 3.6.1.9). Catalysed by nucleoside triphosphate diphosphatase: mazG (PAF18_00955).
Acetoacetyl-CoA <=> (S)-3-Hydroxybutanoyl-CoA. (S)-3-Hydroxybutanoyl-CoA + NADP+ <=> Acetoacetyl-CoA + NADPH + H+ (R01976, EC 1.1.1.157). Catalysed by 3-hydroxybutyryl-CoA dehydrogenase: PAF18_08960.
(R)-3-Hydroxybutanoyl-CoA <=> Poly-beta-hydroxybutyrate. n (R)-3-Hydroxybutanoyl-CoA <=> Poly-beta-hydroxybutyrate + n CoA (R04254, EC 2.3.1.304). Catalysed by poly[(R)-3-hydroxyalkanoate] polymerase subunit PhaC: phaC (PAF18_06900).
Poly-beta-hydroxybutyrate <=> (R)-3-((R)-3-Hydroxybutanoyloxy)butanoate. Poly-beta-hydroxybutyrate + H2O <=> Poly[(R)-3-hydroxybutanoate]x + (R)-3-((R)-3-Hydroxybutanoyloxy)butanoate (R05118, EC 3.1.1.75). Catalysed by poly(3-hydroxybutyrate) depolymerase: phaZ (PAF18_06910).
Propanoyl-CoA <=> Propanoyl phosphate. Propanoyl-CoA + Orthophosphate <=> Propanoyl phosphate + CoA (R00921, EC 2.3.1.8). Catalysed by phosphate acetyltransferase: pta.
Methylmalonate <=> (R)-Methylmalonyl-CoA. Methylmalonate + CoA + ATP <=> (R)-Methylmalonyl-CoA + AMP + Diphosphate (R03383, EC 6.2.1.-). Catalysed by malonyl-CoA/methylmalonyl-CoA synthetase: PAF18_07485.
Propanoyl-CoA <=> 2-Methylacetoacetyl-CoA. Propanoyl-CoA + Acetyl-CoA <=> CoA + 2-Methylacetoacetyl-CoA (R00927, EC 2.3.1.16). Catalysed by acetyl-CoA acyltransferase: PAF18_11795.
L-Glutamate <=> L-Glutamine. L-Glutamine + H2O <=> L-Glutamate + Ammonia (R00256, EC 3.5.1.2, 6.3.5.5). Catalysed by carbamoyl-phosphate synthase small subunit: carA; phosphoribosylformylglycinamidine synthase subunit PurQ / glutaminase: purQ.
L-Glutamate <=> D-Glutamate (R00260, EC 5.1.1.3). Catalysed by glutamate racemase: murI (PAF18_03460).
2-Oxoglutarate <=> L-Glutamate. 2 L-Glutamate + NADP+ <=> L-Glutamine + 2-Oxoglutarate + NADPH + H+ (R00114, EC 1.4.1.13). Catalysed by glutamate synthase (NADPH) large chain: gltB.
L-Glutamate <=> (S)-1-Pyrroline-5-carboxylate. (S)-1-Pyrroline-5-carboxylate + NAD+ + 2 H2O <=> L-Glutamate + NADH + H+ (R00707, EC 1.2.1.88). Catalysed by RHH-type transcriptional regulator, proline utilization regulon repressor / proline dehydrogenase / delta 1-pyrroline-5-carboxylate dehydrogenase: putA.
(4R)-4-Hydroxy-2-oxoglutarate <=> L-erythro-4-Hydroxyglutamate. L-erythro-4-Hydroxyglutamate + 2-Oxoglutarate <=> (4R)-4-Hydroxy-2-oxoglutarate + L-Glutamate (R05052, EC 2.6.1.1). Catalysed by aspartate aminotransferase: PAF18_08090.
L-erythro-4-Hydroxyglutamate <=> L-1-Pyrroline-3-hydroxy-5-carboxylate. L-1-Pyrroline-3-hydroxy-5-carboxylate + NAD+ + 2 H2O <=> L-erythro-4-Hydroxyglutamate + NADH + H+ (R04444, EC 1.2.1.88). Catalysed by RHH-type transcriptional regulator, proline utilization regulon repressor / proline dehydrogenase / delta 1-pyrroline-5-carboxylate dehydrogenase: putA.
L-erythro-4-Hydroxyglutamate <=> L-1-Pyrroline-3-hydroxy-5-carboxylate. L-1-Pyrroline-3-hydroxy-5-carboxylate + NADP+ + 2 H2O <=> L-erythro-4-Hydroxyglutamate + NADPH + H+ (R04445, EC 1.2.1.88). Catalysed by RHH-type transcriptional regulator, proline utilization regulon repressor / proline dehydrogenase / delta 1-pyrroline-5-carboxylate dehydrogenase: putA.
L-erythro-4-Hydroxyglutamate <=> L-4-Hydroxyglutamate semialdehyde. L-erythro-4-Hydroxyglutamate + NADH + H+ <=> L-4-Hydroxyglutamate semialdehyde + NAD+ + H2O (R05051, EC 1.2.1.88). Catalysed by RHH-type transcriptional regulator, proline utilization regulon repressor / proline dehydrogenase / delta 1-pyrroline-5-carboxylate dehydrogenase: putA.
Glyoxylate <=> Glycolate. Glycolate + Acceptor <=> Glyoxylate + Reduced acceptor (R00476, EC 1.1.99.14). Catalysed by glycolate dehydrogenase FAD-binding subunit: PAF18_05965; glycolate dehydrogenase iron-sulfur subunit: glcF.
L-Serine + Glyoxylate <=> Glycine + Hydroxypyruvate. L-Serine + Pyruvate <=> Hydroxypyruvate + L-Alanine (R00585, EC 2.6.1.51). Catalysed by alanine-glyoxylate transaminase / serine-glyoxylate transaminase / serine-pyruvate transaminase: PAF18_02870.
Glycine <=> L-Threonine. L-Threonine <=> Glycine + Acetaldehyde (R00751, EC 4.1.2.48). Catalysed by threonine aldolase: PAF18_09520.
Acetate <=> Acetyl adenylate. ATP + Acetate <=> Diphosphate + Acetyl adenylate (R00316, EC 6.2.1.1). Catalysed by acetyl-CoA synthetase: acs.
Acetyl adenylate <=> Acetyl-CoA. Acetyl adenylate + CoA <=> AMP + Acetyl-CoA (R00236, EC 6.2.1.1). Catalysed by acetyl-CoA synthetase: acs.
Acetaldehyde <=> Acetate. Acetaldehyde + NAD+ + H2O <=> Acetate + NADH + H+ (R00710, EC 1.2.1.3). Catalysed by aldehyde dehydrogenase (NAD+): PAF18_11075.
Acetaldehyde <=> Acetate. Acetaldehyde + NADP+ + H2O <=> Acetate + NADPH + H+ (R00711, EC 1.2.1.-). Catalysed by aldehyde dehydrogenase: PAF18_11305.
alpha-D-Ribose 1,2-cyclic phosphate 5-phosphate <=> D-Ribose 1,5-bisphosphate. alpha-D-Ribose 1,2-cyclic phosphate 5-phosphate + H2O <=> D-Ribose 1,5-bisphosphate (R10205, EC 3.1.4.55). Catalysed by phosphoribosyl 1,2-cyclic phosphate phosphodiesterase: PAF18_10230.
Pyruvate <=> (R)-Lactate. (R)-Lactate + 2 Ferricytochrome c <=> Pyruvate + 2 Ferrocytochrome c + 2 H+ (R00197, EC 1.1.2.4). Catalysed by D-lactate dehydrogenase (cytochrome): PAF18_10390.
Pyruvate <=> Acetyl-CoA. Pyruvate + CoA + NAD+ <=> Acetyl-CoA + CO2 + NADH + H+ (R00209, EC 1.2.1.104). Catalysed by pyruvate dehydrogenase E1 component subunit alpha: pdhA (PAF18_03100); dihydrolipoyl dehydrogenase: lpdA; pyruvate dehydrogenase E2 component (dihydrolipoyllysine-residue acetyltransferase): PAF18_03090.
Pyruvate <=> L-Cysteine. L-Cysteine + H2O <=> Hydrogen sulfide + Pyruvate + Ammonia (R00782, EC 4.4.1.13). Catalysed by cysteine-S-conjugate beta-lyase: PAF18_10865.
L-Cystine <=> Thiocysteine. L-Cystine + H2O <=> Pyruvate + Ammonia + Thiocysteine (R02408, EC 4.4.1.13). Catalysed by cysteine-S-conjugate beta-lyase: PAF18_10865.
L-Cysteate <=> 3-Sulfopyruvate. L-Cysteate + 2-Oxoglutarate <=> 3-Sulfopyruvate + L-Glutamate (R02433, EC 2.6.1.1). Catalysed by aspartate aminotransferase: PAF18_08090.
Pyruvate <=> Mercaptopyruvate. Mercaptopyruvate + Thioredoxin <=> Hydrogen sulfide + Pyruvate + Thioredoxin disulfide (R03105, EC 2.8.1.2). Catalysed by thiosulfate/3-mercaptopyruvate sulfurtransferase: sseA (PAF18_07665).
3-Sulfinylpyruvate <=> 3-Sulfino-L-alanine. 3-Sulfino-L-alanine + 2-Oxoglutarate <=> 3-Sulfinylpyruvate + L-Glutamate (R02619, EC 2.6.1.1). Catalysed by aspartate aminotransferase: PAF18_08090.
Sulfoacetaldehyde <=> Acetyl phosphate. Sulfoacetaldehyde + Orthophosphate <=> Acetyl phosphate + Sulfite (R05651, EC 2.3.3.15). Catalysed by sulfoacetaldehyde acetyltransferase: xsc (PAF18_17235).
Mercaptopyruvate <=> L-Cysteine. L-Cysteine + 2-Oxoglutarate <=> Mercaptopyruvate + Glutamate (R00896, EC 2.6.1.1). Catalysed by aspartate aminotransferase: PAF18_08090.
Phosphoenolpyruvate <=> Pyruvate. Nucleoside triphosphate + Pyruvate <=> NDP + Phosphoenolpyruvate (R02320, EC 2.7.1.40). Catalysed by pyruvate kinase: pyk.
2-Oxoglutarate <=> Succinyl-CoA. 2-Oxoglutarate + CoA + NAD+ <=> Succinyl-CoA + CO2 + NADH + H+ (R08549, EC 1.2.1.105). Catalysed by dihydrolipoyl dehydrogenase: lpdA; 2-oxoglutarate dehydrogenase E2 component (dihydrolipoamide succinyltransferase): odhB.
D-Glutamate <=> D-Glutamine. D-Glutamine + H2O <=> D-Glutamate + Ammonia (R01579, EC 3.5.1.2). Catalysed by phosphoribosylformylglycinamidine synthase subunit PurQ / glutaminase: purQ.
(S)-3-Hydroxyisobutyrate <=> (S)-Methylmalonate semialdehyde. (S)-3-Hydroxyisobutyrate + NAD+ <=> (S)-Methylmalonate semialdehyde + NADH + H+ (R05066, EC 1.1.1.31). Catalysed by 3-hydroxyisobutyrate dehydrogenase: mmsB (PAF18_08845).
(S)-Methylmalonate semialdehyde <=> Methylmalonate. (S)-Methylmalonate semialdehyde + NAD+ + H2O <=> Methylmalonate + NADH + H+ (R03869, EC 1.2.1.3). Catalysed by aldehyde dehydrogenase (NAD+): PAF18_11075.
Phenylpyruvate <=> 2-Hydroxyphenylacetate. Phenylpyruvate + Oxygen <=> 2-Hydroxyphenylacetate + CO2 (R01372, EC 1.13.11.27). Catalysed by 4-hydroxyphenylpyruvate dioxygenase: hppD.
L-Phenylalanine <=> 2-Phenylacetamide. L-Phenylalanine + Oxygen <=> 2-Phenylacetamide + CO2 (R00698, EC 1.11.1.21). Catalysed by catalase-peroxidase: katG (PAF18_14620).
L-Phenylalanine <=> Phenethylamine. L-Phenylalanine <=> Phenethylamine + CO2 (R00699, EC 4.1.1.28). Catalysed by aromatic-L-amino-acid/L-tryptophan decarboxylase: PAF18_02635.
Mandelonitrile <=> Prunasin. Prunasin + H2O <=> Mandelonitrile + D-Glucose (R02558, EC 3.2.1.21). Catalysed by beta-glucosidase: PAF18_07700.
Prunasin <=> Amygdalin. Prunasin + D-Glucose <=> Amygdalin + H2O (R02985, EC 3.2.1.21). Catalysed by beta-glucosidase: PAF18_07700.
Quercetin <=> Isoquercitrin. Isoquercitrin + H2O <=> Quercetin + beta-D-Glucose (R13065, EC 3.2.1.21). Catalysed by beta-glucosidase: PAF18_07700.
4-Coumaryl alcohol <=> p-Hydroxyphenyl lignin (R04007, EC 1.11.1.21). Catalysed by catalase-peroxidase: katG.
Coniferyl alcohol <=> Guaiacyl lignin (R02596, EC 1.11.1.21). Catalysed by catalase-peroxidase: katG.
Sinapyl alcohol <=> Syringyl lignin (R03919, EC 1.11.1.21). Catalysed by catalase-peroxidase: katG.
Itaconate <=> Itaconyl-CoA. ATP + Itaconate + CoA <=> ADP + Orthophosphate + Itaconyl-CoA (R02404, EC 6.2.1.5). Catalysed by succinyl-CoA synthetase alpha subunit: sucD; succinyl-CoA synthetase beta subunit: sucC.
2-Deoxy-5-keto-D-gluconic acid 6-phosphate <=> 2-Deoxy-5-keto-D-gluconic acid. 2-Deoxy-5-keto-D-gluconic acid + ATP <=> 2-Deoxy-5-keto-D-gluconic acid 6-phosphate + ADP (R05661, EC 2.7.1.92). Catalysed by 5-dehydro-2-deoxygluconokinase: iolC (PAF18_11885).
GTP <=> GMP. GTP + H2O <=> GMP + Diphosphate (R00426, EC 3.6.1.9). Catalysed by nucleoside triphosphate diphosphatase: mazG.
GDP <=> GTP. GTP + Pyruvate <=> GDP + Phosphoenolpyruvate (R00430, EC 2.7.1.40). Catalysed by pyruvate kinase: pyk.
Guanine <=> GMP. GMP + Diphosphate <=> Guanine + 5-Phospho-alpha-D-ribose 1-diphosphate (R01229, EC 2.4.2.22). Catalysed by xanthine phosphoribosyltransferase: gpt (PAF18_05690).
Xanthine <=> Xanthosine 5'-phosphate. Xanthosine 5'-phosphate + Diphosphate <=> Xanthine + 5-Phospho-alpha-D-ribose 1-diphosphate (R02142, EC 2.4.2.22). Catalysed by xanthine phosphoribosyltransferase: gpt.
Xanthosine 5'-phosphate <=> Xanthosine. Xanthosine 5'-phosphate + H2O <=> Xanthosine + Orthophosphate (R02719, EC 3.1.3.5). Catalysed by 5'/3'-nucleotidase: surE.
Xanthosine <=> Xanthine. Xanthosine + Orthophosphate <=> Xanthine + alpha-D-Ribose 1-phosphate (R02297, EC 2.4.2.1). Catalysed by purine-nucleoside phosphorylase: PAF18_01930.
dGTP <=> dGMP. dGTP + H2O <=> dGMP + Diphosphate (R01855, EC 3.6.1.-). Catalysed by XTP/dITP diphosphohydrolase: rdgB (PAF18_12830).
Deoxyguanosine <=> dGMP. dGMP + H2O <=> Deoxyguanosine + Orthophosphate (R01968, EC 3.1.3.5). Catalysed by 5'/3'-nucleotidase: surE.
Deoxyguanosine <=> Guanine. Deoxyguanosine + Orthophosphate <=> Guanine + 2-Deoxy-D-ribose 1-phosphate (R01969, EC 2.4.2.1). Catalysed by purine-nucleoside phosphorylase: PAF18_01930.
Tetrahydrofolate <=> 10-Formyltetrahydrofolate. 10-Formyltetrahydrofolate + H2O <=> Formate + Tetrahydrofolate (R00944, EC 3.5.1.10). Catalysed by formyltetrahydrofolate deformylase: purU (PAF18_06915).
Tetrahydrofolate <=> 10-Formyltetrahydrofolate. L-Methionyl-tRNA + 10-Formyltetrahydrofolate <=> Tetrahydrofolate + N-Formylmethionyl-tRNA (R03940, EC 2.1.2.9). Catalysed by methionyl-tRNA formyltransferase: fmt (PAF18_10880).
Tetrahydrofolate <=> 5,10-Methenyltetrahydrofolate. 5'-Phosphoribosylglycinamide + 5,10-Methenyltetrahydrofolate + H2O <=> 5'-Phosphoribosyl-N-formylglycinamide + Tetrahydrofolate (R04326, EC 2.1.2.2). Catalysed by phosphoribosylglycinamide formyltransferase 1: purN.
Thiosulfate <=> Sulfite. Thiosulfate + Cyanide ion <=> Sulfite + Thiocyanate (R01931, EC 2.8.1.1). Catalysed by thiosulfate/3-mercaptopyruvate sulfurtransferase: sseA.
AMP <=> Adenine. AMP + H2O <=> Adenine + D-Ribose 5-phosphate (R00182, EC 3.2.2.4). Catalysed by AMP nucleosidase: PAF18_00045.
Adenosine <=> Adenine. Adenosine + Orthophosphate <=> Adenine + alpha-D-Ribose 1-phosphate (R01561, EC 2.4.2.1). Catalysed by purine-nucleoside phosphorylase: PAF18_01930; purine-nucleoside/S-methyl-5'-thioadenosine phosphorylase / adenosine deaminase: pgeF.
ATP <=> AMP. ATP + H2O <=> AMP + Diphosphate (R00087, EC 3.6.1.9). Catalysed by nucleoside triphosphate diphosphatase: mazG.
dATP <=> dADP. dATP + Pyruvate <=> dADP + Phosphoenolpyruvate (R01138, EC 2.7.1.40). Catalysed by pyruvate kinase: pyk.
dAMP <=> Deoxyadenosine. dAMP + H2O <=> Deoxyadenosine + Orthophosphate (R02088, EC 3.1.3.5). Catalysed by 5'/3'-nucleotidase: surE.
Deoxyadenosine <=> Deoxyinosine. Deoxyadenosine + H2O <=> Deoxyinosine + Ammonia (R02556, EC 3.5.4.4). Catalysed by adenosine deaminase: PAF18_08580.
Deoxyadenosine <=> Adenine. Deoxyadenosine + Orthophosphate <=> Adenine + 2-Deoxy-D-ribose 1-phosphate (R02557, EC 2.4.2.1). Catalysed by purine-nucleoside phosphorylase: PAF18_01930.
Hypoxanthine <=> Adenine. Adenine + H2O <=> Hypoxanthine + Ammonia (R01244, EC 3.5.4.2). Catalysed by adenine deaminase: ade (PAF18_03655).
Hypoxanthine <=> Deoxyinosine. Deoxyinosine + Orthophosphate <=> Hypoxanthine + 2-Deoxy-D-ribose 1-phosphate (R02748, EC 2.4.2.1). Catalysed by purine-nucleoside phosphorylase: PAF18_01930.
Dimethylallyl diphosphate <=> tRNA containing 6-isopentenyladenosine. Dimethylallyl diphosphate + tRNA adenine <=> Diphosphate + tRNA containing 6-isopentenyladenosine (R01122, EC 2.5.1.75). Catalysed by tRNA dimethylallyltransferase: miaA (PAF18_05995).
D-Fructose 1-phosphate <=> Glycerone phosphate. D-Fructose 1-phosphate <=> Glycerone phosphate + D-Glyceraldehyde (R02568, EC 4.1.2.13). Catalysed by fructose-bisphosphate aldolase, class I: PAF18_07355.
D-Mannose <=> D-Mannose 6-phosphate. Protein N(pi)-phospho-L-histidine + D-Mannose <=> Protein histidine + D-Mannose 6-phosphate (R02630, EC 2.7.1.191). Catalysed by mannose PTS system EIIA component: PAF18_08980.
alpha-D-Glucose <=> beta-D-Glucose (R01602, EC 5.1.3.3). Catalysed by aldose 1-epimerase: PAF18_11270.
beta-D-Glucose <=> beta-D-Glucose 6-phosphate. ATP + beta-D-Glucose <=> ADP + beta-D-Glucose 6-phosphate (R01600, EC 2.7.1.2). Catalysed by glucokinase: PAF18_12795.
CTP <=> CMP. CTP + H2O <=> CMP + Diphosphate (R00515, EC 3.6.1.9). Catalysed by nucleoside triphosphate diphosphatase: mazG.
CMP <=> Cytidine. CMP + H2O <=> Cytidine + Orthophosphate (R00511, EC 3.1.3.5). Catalysed by 5'/3'-nucleotidase: surE.
Uracil <=> Pseudouridine 5'-phosphate. Uracil + D-Ribose 5-phosphate <=> Pseudouridine 5'-phosphate + H2O (R01055, EC 4.2.1.70). Catalysed by pseudouridylate synthase: PAF18_05410.
dUDP <=> dUMP. ATP + dUMP <=> ADP + dUDP (R02098, EC 2.7.4.9). Catalysed by dTMP kinase: tmk.
N-Acetyl-D-glucosamine <=> N-Acetyl-alpha-D-glucosamine 1-phosphate. N-Acetyl-D-glucosamine + ATP <=> N-Acetyl-alpha-D-glucosamine 1-phosphate + ADP (R08968, EC 2.7.1.162, 2.7.1.-). Catalysed by N-acetylmuramate 1-kinase: tsaE.
Chitobiose <=> N-Acetyl-D-glucosamine. Chitobiose + H2O <=> 2 N-Acetyl-D-glucosamine (R00022, EC 3.2.1.52). Catalysed by beta-N-acetylhexosaminidase: PAF18_03030.
Uroporphyrinogen I <=> Coproporphyrinogen I. Uroporphyrinogen I <=> Coproporphyrinogen I + 4 CO2 (R04972, EC 4.1.1.37). Catalysed by uroporphyrinogen decarboxylase: hemE.
Heme <=> Heme O. Heme + H2O + trans,trans-Farnesyl diphosphate <=> Heme O + Diphosphate (R07411, EC 2.5.1.141). Catalysed by heme o synthase: cyoE (PAF18_00720).
Hydroxyproline <=> L-1-Pyrroline-3-hydroxy-5-carboxylate. Hydroxyproline + NAD+ <=> L-1-Pyrroline-3-hydroxy-5-carboxylate + NADH + H+ (R03291, EC 1.5.1.2). Catalysed by pyrroline-5-carboxylate reductase: proC.
Hydroxyproline <=> L-1-Pyrroline-3-hydroxy-5-carboxylate. Hydroxyproline + NADP+ <=> L-1-Pyrroline-3-hydroxy-5-carboxylate + NADPH + H+ (R03293, EC 1.5.1.2). Catalysed by pyrroline-5-carboxylate reductase: proC.
UMP <=> UTP. UTP + H2O <=> UMP + Diphosphate (R00662, EC 3.6.1.9). Catalysed by nucleoside triphosphate diphosphatase: mazG.
UMP <=> Uridine. UMP + H2O <=> Uridine + Orthophosphate (R00963, EC 3.1.3.5). Catalysed by 5'/3'-nucleotidase: surE.
UMP <=> Uracil. UMP + Diphosphate <=> Uracil + 5-Phospho-alpha-D-ribose 1-diphosphate (R00966, EC 2.4.2.9). Catalysed by uracil phosphoribosyltransferase: upp (PAF18_08575).
myo-Inositol <=> 2,4,6/3,5-Pentahydroxycyclohexanone. myo-Inositol + NAD+ <=> 2,4,6/3,5-Pentahydroxycyclohexanone + NADH + H+ (R01183, EC 1.1.1.18). Catalysed by myo-inositol 2-dehydrogenase / D-chiro-inositol 1-dehydrogenase: iolG (PAF18_11915).
2,4,6/3,5-Pentahydroxycyclohexanone <=> 3D-3,5/4-Trihydroxycyclohexane-1,2-dione. 2,4,6/3,5-Pentahydroxycyclohexanone <=> 3D-3,5/4-Trihydroxycyclohexane-1,2-dione + H2O (R02782, EC 4.2.1.44). Catalysed by inosose dehydratase: iolE (PAF18_11875).
4-Hydroxybenzoate <=> 3,4-Dihydroxybenzoate. 4-Hydroxybenzoate + Oxygen + NADPH + H+ <=> 3,4-Dihydroxybenzoate + NADP+ + H2O (R01298, EC 1.14.13.2). Catalysed by p-hydroxybenzoate 3-monooxygenase: pobA (PAF18_14475).
2-Polyprenyl-6-methoxy-1,4-benzoquinone <=> 2-Polyprenyl-3-methyl-6-methoxy-1,4-benzoquinone. 2-Polyprenyl-6-methoxy-1,4-benzoquinone + S-Adenosyl-L-methionine <=> 2-Polyprenyl-3-methyl-6-methoxy-1,4-benzoquinone + S-Adenosyl-L-homocysteine (R08774). Catalysed by demethylmenaquinone methyltransferase / 2-methoxy-6-polyprenyl-1,4-benzoquinol methylase: ubiE.
Links Ubiquinol and Ubiquinone. 2 Ubiquinol + Oxygen + 4 H+ <=> 2 Ubiquinone + 2 H2O + 4 H+ (R11325, EC 7.1.1.7). Catalysed by cytochrome bd ubiquinol oxidase subunit II: cydB (PAF18_15805).
Links Ubiquinol and Ubiquinone. 2 Ubiquinol + Oxygen + 8 H+ <=> 2 Ubiquinone + 2 H2O + 8 H+ (R11335, EC 7.1.1.3). Catalysed by cytochrome o ubiquinol oxidase subunit II: cyoA (PAF18_02270); cytochrome o ubiquinol oxidase subunit I: cyoB (PAF18_02265).
Carboxynorspermidine <=> Norspermidine. Carboxynorspermidine <=> Norspermidine + CO2 (R09082, EC 4.1.1.96). Catalysed by carboxynorspermidine decarboxylase: nspC (PAF18_01250).
UDP-N-acetylmuramoyl-L-alanyl-gamma-D-glutamyl-meso-2,6-diaminopimelate <=> UDP-N-acetylmuramoyl-L-alanyl-D-glutamyl-6-carboxy-L-lysyl-D-alanyl-D-alanine. ATP + UDP-N-acetylmuramoyl-L-alanyl-gamma-D-glutamyl-meso-2,6-diaminopimelate + D-Alanyl-D-alanine <=> ADP + Orthophosphate + UDP-N-acetylmuramoyl-L-alanyl-D-glutamyl-6-carboxy-L-lysyl-D-alanyl-D-alanine (R04617, EC 6.3.2.10). Catalysed by UDP-N-acetylmuramoyl-tripeptide--D-alanyl-D-alanine ligase: murF (PAF18_01105).
UDP-N-acetylmuramoyl-L-alanyl-D-glutamyl-6-carboxy-L-lysyl-D-alanyl-D-alanine <=> Undecaprenyl-diphospho-N-acetylmuramoyl-L-alanyl-D-glutamyl-meso-2,6-diaminopimeloyl-D-alanyl-D-alanine. UDP-N-acetylmuramoyl-L-alanyl-D-glutamyl-6-carboxy-L-lysyl-D-alanyl-D-alanine + di-trans,poly-cis-Undecaprenyl phosphate <=> UMP + Undecaprenyl-diphospho-N-acetylmuramoyl-L-alanyl-D-glutamyl-meso-2,6-diaminopimeloyl-D-alanyl-D-alanine (R05630, EC 2.7.8.13). Catalysed by phospho-N-acetylmuramoyl-pentapeptide-transferase: mraY (PAF18_01110).
Undecaprenyl-diphospho-N-acetylmuramoyl-L-alanyl-D-glutamyl-meso-2,6-diaminopimeloyl-D-alanyl-D-alanine <=> Undecaprenyl-diphospho-N-acetylmuramoyl-(N-acetylglucosamine)-L-alanyl-D-glutamyl-meso-2,6-diaminopimeloyl-D-alanyl-D-alanine. Undecaprenyl-diphospho-N-acetylmuramoyl-L-alanyl-D-glutamyl-meso-2,6-diaminopimeloyl-D-alanyl-D-alanine + UDP-N-acetyl-alpha-D-glucosamine <=> Undecaprenyl-diphospho-N-acetylmuramoyl-(N-acetylglucosamine)-L-alanyl-D-glutamyl-meso-2,6-diaminopimeloyl-D-alanyl-D-alanine + UDP (R05032, EC 2.4.1.227). Catalysed by UDP-N-acetylglucosamine--N-acetylmuramyl-(pentapeptide) pyrophosphoryl-undecaprenol N-acetylglucosamine transferase: murG (PAF18_08925).
UDP-glucose <=> D-Glucose 1-phosphate. UDP-glucose + H2O <=> UMP + D-Glucose 1-phosphate (R00287, EC 3.6.1.9). Catalysed by nucleoside triphosphate diphosphatase: mazG.
Sucrose <=> D-Glucose + D-Fructose. Sucrose + H2O <=> D-Fructose + D-Glucose (R00801, EC 3.2.1.20). Catalysed by alpha-glucosidase: PAF18_01865, PAF18_04490.
Cellobiose <=> D-Glucose. Cellobiose + H2O <=> 2 D-Glucose (R00306, EC 3.2.1.21). Catalysed by beta-glucosidase: PAF18_07700.
Cellodextrin <=> Cellobiose. Cellodextrin + (n-2) H2O <=> (n-2) D-Glucose + Cellobiose (R02887, EC 3.2.1.21). Catalysed by beta-glucosidase: PAF18_07700.
beta-D-Glucoside <=> D-Glucose. beta-D-Glucoside + H2O <=> D-Glucose + ROH (R03527, EC 3.2.1.21). Catalysed by beta-glucosidase: PAF18_07700.
D-Glucuronolactone <=> D-Glucarate. D-Glucuronolactone + NAD+ + 2 H2O <=> D-Glucarate + NADH + H+ (R02957, EC 1.2.1.3). Catalysed by aldehyde dehydrogenase (NAD+): PAF18_11075.
